A KEGG organism pathway
Organism: Helicobacter pylori Shi112 (Prokaryotes > Bacteria > Campylobacterota > Helicobacter)
The steps and any description are KEGG's general ones. This genome's genes are matched to them by orthology.

## Reactions
Acrylamide => Acrylic acid. Acrylic acid + Ammonia <=> Acrylamide + H2O (R05551, EC 3.5.1.4). Catalysed by amidase: amiE (HPSH112_01770).
2-Phenylacetamide => Phenylacetic acid. 2-Phenylacetamide + H2O <=> Phenylacetic acid + Ammonia (R02540, EC 3.5.1.4). Catalysed by amidase: amiE.

This pathway is Styrene degradation - Helicobacter pylori Shi112.
KEGG pathway hhp00643
Class: Metabolism > Xenobiotics biodegradation and metabolism
